GCA_003086385 (mjrimon/Sulfolobus-panGEM): EXC-STARCH-N27
Organism: an organism or community that the file does not name
11 reactions and 2 genes.
The model file names no subsystems; reactions are grouped by the subsystem or pathway that their identifiers have in BiGG, VMH, KEGG or MetaCyc, so a group may be only a fragment of its pathway.

- Starch <-> Dextrin in the cytosol. alpha-amylase (EC 3.2.1.1), encoded by gp_WP_011278049_1.
- Maltotridecaose-e0 + 6 H2O -> D-Glucose + 6 Maltose in the extracellular space. alpha or beta glcosidase (acting on maltotridecaose) (EC 3.2.1.1), encoded by gp_WP_011278049_1.
- 3 H2O + Maltooctaose-e0 -> 4 Maltose in the extracellular space. alpha or beta glcosidase (acting on maltooctaose) (EC 3.2.1.1), encoded by gp_WP_011278049_1.
- 2 H2O + Maltohexaose-e0 -> 3 Maltose in the extracellular space. alpha or beta glcosidase (acting on maltohexose) (EC 3.2.1.1), encoded by gp_WP_011278049_1.
- 5 H2O + Maltoundecaose-e0 -> D-Glucose + 5 Maltose in the extracellular space. alpha or beta glcosidase (acting on maltoundecaose) (EC 3.2.1.1), encoded by gp_WP_011278049_1.
- 26 H2O + starch (n=27, 3xalpha1-6, 23xalpha1-4)-e0 -> 27 D-Glucose in the extracellular space. gamma-amylase (exo, acting on n=27 starch) (EC 3.2.1.3), encoded by gp_WP_011278047_1.
- Maltotridecaose-e0 + 12 H2O -> 13 D-Glucose in the extracellular space. gamma-amylase (exo, acting on maltotridecaose) (EC 3.2.1.3), encoded by gp_WP_011278047_1.
- 10 H2O + Maltoundecaose-e0 -> 11 D-Glucose in the extracellular space. gamma-amylase (exo, acting on Maltoundecaose) (EC 3.2.1.3), encoded by gp_WP_011278047_1.
- 7 H2O + Maltooctaose-e0 -> 8 D-Glucose in the extracellular space. gamma-amylase (exo, acting on Maltooctaose) (EC 3.2.1.3), encoded by gp_WP_011278047_1.
- 5 H2O + Maltohexaose-e0 -> 6 D-Glucose in the extracellular space. gamma-amylase (exo, acting on Maltohexaose) (EC 3.2.1.3), encoded by gp_WP_011278047_1.
- 18 H2O + starch (n=19, 3xalpha1-6, 15xalpha1-4)-e0 -> 19 D-Glucose in the extracellular space. gamma-amylase (exo, acting on n=19 starch) (EC 3.2.1.3), encoded by gp_WP_011278047_1.